One subsystem of AOryzifermentans (Anna-cell/mimeco), a genome-scale metabolic model of an organism or community that the file does not name: 3 reactions and 2 genes.

reaction | equation | compartment | EC | gene rule | PMID
3-Oxopropanoate:NAD+ oxidoreductase (decarboxylating, CoA-acetylating) | NAD + CoA + 3-Oxopropanoate -> CO2 + NADH + Acetyl-CoA | cytosol | 1.2.1.18 | WP_089179402.1 or WP_089179531.1 | -
3-Oxopropanoate:NADP+ oxidoreductase (decarboxylating, CoA-acetylating) | NADP + CoA + 3-Oxopropanoate -> CO2 + NADPH + Acetyl-CoA | cytosol | 1.2.1.18 | WP_089179402.1 or WP_089179531.1 | -
3-oxopropanoate:NADP+ oxidoreductase (CoA-malonylating) | NADP + CoA + 3-Oxopropanoate <-> H+ + NADPH + Malonyl-CoA | cytosol | 1.2.1.18 | WP_089179402.1 or WP_089179531.1 | -

Subsystem: myo-inositol degradation I